A KEGG organism pathway
Organism: Thermoplasma volcanium (Prokaryotes > Archaea > Thermoplasmatota > Thermoplasma) (part 2 of 2)
The steps and any description are KEGG's general ones. This genome's genes are matched to them by orthology.

[Further reactions]
  Pyruvate <=> Acetyl-CoA. Pyruvate + CoA + NAD+ <=> Acetyl-CoA + CO2 + NADH + H+ (R00209, EC 1.2.1.104). Catalysed by pyruvate dehydrogenase E1 component subunit alpha: TVG0106097; pyruvate dehydrogenase E1 component subunit beta: TVG0105141; dihydrolipoyl dehydrogenase: TVG0102621, TVG1458424; pyruvate dehydrogenase E2 component (dihydrolipoyllysine-residue acetyltransferase): TVG0103933.
  Pyruvate <=> Acetyl-CoA. 2 Reduced ferredoxin + Acetyl-CoA + CO2 + 2 H+ <=> 2 Oxidized ferredoxin + Pyruvate + CoA (R01196, EC 1.2.7.1, 1.2.7.11). Catalysed by pyruvate ferredoxin oxidoreductase alpha subunit: TVG0871982; pyruvate ferredoxin oxidoreductase delta subunit: TVG0870807; pyruvate ferredoxin oxidoreductase gamma subunit: TVG0870514; 2-oxoglutarate/2-oxoacid ferredoxin oxidoreductase subunit alpha: TVG0881751, TVG1406112; 2-oxoglutarate/2-oxoacid ferredoxin oxidoreductase subunit beta: TVG0882664, TVG1405258.
  Oxaloacetate <=> Phosphoenolpyruvate. GTP + Oxaloacetate <=> GDP + Phosphoenolpyruvate + CO2 (R00431, EC 4.1.1.32). Catalysed by phosphoenolpyruvate carboxykinase (GTP): TVG0204657.
  Oxaloacetate <=> Phosphoenolpyruvate. ITP + Oxaloacetate <=> IDP + Phosphoenolpyruvate + CO2 (R00726, EC 4.1.1.32). Catalysed by phosphoenolpyruvate carboxykinase (GTP): TVG0204657.
  4-Coumarate <=> 4-Hydroxystyrene. 4-Coumarate <=> 4-Hydroxystyrene + CO2 (R02952, EC 4.1.1.102). Catalysed by flavin prenyltransferase: TVG0450298.
  L-Tyrosine <=> 3-(4-Hydroxyphenyl)pyruvate. L-Tyrosine + 2-Oxoglutarate <=> 3-(4-Hydroxyphenyl)pyruvate + L-Glutamate (R00734, EC 2.6.1.1, 2.6.1.9). Catalysed by aspartate aminotransferase: TVG0882679, TVG1059341; histidinol-phosphate aminotransferase: TVG0077159.
  3-[(1-Carboxyvinyl)oxy]benzoate <=> 6-Amino-6-deoxyfutalosine. S-Adenosyl-L-methionine + 3-[(1-Carboxyvinyl)oxy]benzoate + H2O <=> 6-Amino-6-deoxyfutalosine + L-Methionine + HCO3- (R10667, EC 2.5.1.120). Catalysed by aminodeoxyfutalosine synthase: TVG1448112.
  Dehypoxanthine futalosine <=> Cyclic dehypoxanthine futalosine. Dehypoxanthine futalosine + S-Adenosyl-L-methionine <=> Cyclic dehypoxanthine futalosine + 5'-Deoxyadenosine + L-Methionine (R08588, EC 1.21.98.1). Catalysed by cyclic dehypoxanthinyl futalosine synthase: TVG1452246.
  Cyclic dehypoxanthine futalosine <=> 1,4-Dihydroxy-6-naphthoate. Cyclic dehypoxanthine futalosine <=> 1,4-Dihydroxy-6-naphthoate + Glycerone (R08589, EC 4.1.99.29). Catalysed by 5,8-dihydroxy-2-naphthoate synthase: TVG0294833.
  2-Oxoglutarate <=> Succinyl-CoA. 2 Reduced ferredoxin + Succinyl-CoA + CO2 + 2 H+ <=> 2 Oxidized ferredoxin + 2-Oxoglutarate + CoA (R01197, EC 1.2.7.11, 1.2.7.3). Catalysed by 2-oxoglutarate/2-oxoacid ferredoxin oxidoreductase subunit alpha: TVG0881751, TVG1406112; 2-oxoglutarate/2-oxoacid ferredoxin oxidoreductase subunit beta: TVG0882664, TVG1405258.
  2-Oxoglutarate <=> Succinyl-CoA. 2-Oxoglutarate + CoA + NAD+ <=> Succinyl-CoA + CO2 + NADH + H+ (R08549, EC 1.2.1.105). Catalysed by dihydrolipoyl dehydrogenase: TVG0102621, TVG1458424.
  L-Glutamate <=> 2-Oxoglutarate. 2 L-Glutamate + NADP+ <=> L-Glutamine + 2-Oxoglutarate + NADPH + H+ (R00114, EC 1.4.1.13). Catalysed by glutamate synthase (NADPH) small chain: TVG1211894.
  Uroporphyrinogen I <=> Coproporphyrinogen I. Uroporphyrinogen I <=> Coproporphyrinogen I + 4 CO2 (R04972, EC 4.1.1.37). Catalysed by uroporphyrinogen decarboxylase: TVG1357015.
  Protoporphyrin <=> Magnesium protoporphyrin. ATP + Protoporphyrin + Magnesium cation + H2O <=> ADP + Orthophosphate + Magnesium protoporphyrin + 2 H+ (R03877, EC 6.6.1.1). Catalysed by magnesium chelatase subunit D: TVG0623447.
  Heme <=> Heme O. Heme + H2O + trans,trans-Farnesyl diphosphate <=> Heme O + Diphosphate (R07411, EC 2.5.1.141). Catalysed by heme o synthase: TVG1185779.
  3-Phospho-D-glycerate <=> 3-Phospho-D-glyceroyl phosphate. ATP + 3-Phospho-D-glycerate <=> ADP + 3-Phospho-D-glyceroyl phosphate (R01512, EC 2.7.2.3). Catalysed by phosphoglycerate kinase: TVG0521991.
  L-Serine <=> Pyruvate. L-Serine <=> Pyruvate + Ammonia (R00220, EC 4.3.1.19). Catalysed by threonine dehydratase: TVG0197397.
  L-Serine <=> O-Phospho-L-serine. O-Phospho-L-serine + H2O <=> L-Serine + Orthophosphate (R00582, EC 3.1.3.3). Catalysed by phosphoserine phosphatase: TVG1139499.
  L-Cystathionine <=> L-Cysteine. L-Cystathionine + H2O <=> L-Cysteine + Ammonia + 2-Oxobutanoate (R01001, EC 4.4.1.1). Catalysed by cystathionine gamma-lyase: TVG0183353.
  L-Homocysteine <=> L-Methionine. 5-Methyltetrahydropteroyltri-L-glutamate + L-Homocysteine <=> Tetrahydropteroyltri-L-glutamate + L-Methionine (R04405, EC 2.1.1.14). Catalysed by 5-methyltetrahydropteroyltriglutamate--homocysteine methyltransferase: TVG1176554, TVG1177590.
  D-Glycerate <=> 2-Phospho-D-glycerate. D-Glycerate + ATP <=> 2-Phospho-D-glycerate + ADP (R08572, EC 2.7.1.165). Catalysed by glycerate 2-kinase: TVG0797109.
  2-Phospho-D-glycerate <=> Phosphoenolpyruvate. 2-Phospho-D-glycerate <=> Phosphoenolpyruvate + H2O (R00658, EC 4.2.1.11). Catalysed by enolase 1/2/3: TVG1033459.
  2-Phospho-D-glycerate <=> 3-Phospho-D-glycerate (R01518, EC 5.4.2.11, 5.4.2.12). Catalysed by 2,3-bisphosphoglycerate-dependent phosphoglycerate mutase: TVG0270675, TVG0744794, TVG0869690; 2,3-bisphosphoglycerate-independent phosphoglycerate mutase: TVG1213330.
  Ammonia <=> Carbamoyl phosphate. ATP + Ammonia + HCO3- <=> ADP + Carbamoyl phosphate + H2O (R00150, EC 2.7.2.2). Catalysed by carbamate kinase: TVG0273901.
  Ammonia <=> L-Glutamine. L-Glutamine + H2O <=> L-Glutamate + Ammonia (R00256, EC 3.5.1.2, 6.3.5.5). Catalysed by carbamoyl-phosphate synthase large subunit: TVG0823863; carbamoyl-phosphate synthase small subunit: TVG0820736; phosphoribosylformylglycinamidine synthase subunit PurQ / glutaminase: TVG0280999.
  L-Proline <=> (S)-1-Pyrroline-5-carboxylate. L-Proline + NAD+ <=> (S)-1-Pyrroline-5-carboxylate + NADH + H+ (R01248, EC 1.5.1.2). Catalysed by pyrroline-5-carboxylate reductase: TVG1190495.
  L-Proline <=> (S)-1-Pyrroline-5-carboxylate. L-Proline + NADP+ <=> (S)-1-Pyrroline-5-carboxylate + NADPH + H+ (R01251, EC 1.5.1.2). Catalysed by pyrroline-5-carboxylate reductase: TVG1190495.
  ATP + Glycerol <=> ADP + sn-Glycerol 3-phosphate (R00847, EC 2.7.1.30). Catalysed by glycerol kinase: TVG1192129.
  ADP <=> ATP. ATP + H2O <=> ADP + Orthophosphate (R00086, EC 3.6.1.15). Catalysed by nucleoside-triphosphatase: TVG0753265.
  ADP <=> ATP. ATP + NDP <=> ADP + Nucleoside triphosphate (R00331, EC 2.7.4.6). Catalysed by nucleoside-diphosphate kinase: TVG0438422.
  S-Adenosylmethioninamine + Putrescine <=> Spermidine. S-Adenosylmethioninamine + Putrescine <=> 5'-Methylthioadenosine + Spermidine (R01920, EC 2.5.1.16). Catalysed by spermidine synthase: TVG0404401.
  sn-Glycerol 3-phosphate <=> Glycerone phosphate. sn-Glycerol 3-phosphate + FAD <=> Glycerone phosphate + FADH2 (R00848, EC 1.1.5.3). Catalysed by glycerol-3-phosphate dehydrogenase: TVG0875243.
  D-Ribulose 5-phosphate <=> D-Xylulose 5-phosphate (R01529, EC 5.1.3.1). Catalysed by ribulose-phosphate 3-epimerase: TVG0278338.
  2-Polyprenyl-6-methoxy-1,4-benzoquinone <=> 2-Polyprenyl-3-methyl-6-methoxy-1,4-benzoquinone. 2-Polyprenyl-6-methoxy-1,4-benzoquinone + S-Adenosyl-L-methionine <=> 2-Polyprenyl-3-methyl-6-methoxy-1,4-benzoquinone + S-Adenosyl-L-homocysteine (R08774). Catalysed by demethylmenaquinone methyltransferase / 2-methoxy-6-polyprenyl-1,4-benzoquinol methylase: TVG1083723.
  D-Fructose 1,6-bisphosphate <=> Glycerone phosphate + D-Glyceraldehyde 3-phosphate (R01068, EC 4.1.2.13). Catalysed by fructose 1,6-bisphosphate aldolase/phosphatase: TVG1520544.
  D-Glyceraldehyde 3-phosphate <=> Glycerone phosphate (R01015, EC 5.3.1.1). Catalysed by triosephosphate isomerase (TIM): TVG1351870.
  D-Glyceraldehyde 3-phosphate <=> 3-Phospho-D-glyceroyl phosphate. D-Glyceraldehyde 3-phosphate + Orthophosphate + NAD+ <=> 3-Phospho-D-glyceroyl phosphate + NADH + H+ (R01061, EC 1.2.1.59). Catalysed by glyceraldehyde-3-phosphate dehydrogenase (NAD(P)+) (phosphorylating): TVG0444310.
  D-Glyceraldehyde 3-phosphate <=> 3-Phospho-D-glyceroyl phosphate. D-Glyceraldehyde 3-phosphate + Orthophosphate + NADP+ <=> 3-Phospho-D-glyceroyl phosphate + NADPH + H+ (R01063, EC 1.2.1.59). Catalysed by glyceraldehyde-3-phosphate dehydrogenase (NAD(P)+) (phosphorylating): TVG0444310.
  D-Glyceraldehyde 3-phosphate + D-Fructose 6-phosphate <=> D-Erythrose 4-phosphate + D-Xylulose 5-phosphate. D-Fructose 6-phosphate + D-Glyceraldehyde 3-phosphate <=> D-Erythrose 4-phosphate + D-Xylulose 5-phosphate (R01067, EC 2.2.1.1). Catalysed by transketolase: TVG0661085, TVG0662032.
  D-Glyceraldehyde 3-phosphate + Sedoheptulose 7-phosphate <=> D-Xylulose 5-phosphate + D-Ribose 5-phosphate. Sedoheptulose 7-phosphate + D-Glyceraldehyde 3-phosphate <=> D-Ribose 5-phosphate + D-Xylulose 5-phosphate (R01641, EC 2.2.1.1). Catalysed by transketolase: TVG0661085, TVG0662032.
  D-Ribose 5-phosphate <=> 5-Phospho-alpha-D-ribose 1-diphosphate. ATP + D-Ribose 5-phosphate <=> AMP + 5-Phospho-alpha-D-ribose 1-diphosphate (R01049, EC 2.7.6.1). Catalysed by ribose-phosphate pyrophosphokinase: TVG0201915.
  D-Ribose 5-phosphate <=> D-Ribulose 5-phosphate (R01056, EC 5.3.1.6). Catalysed by ribose 5-phosphate isomerase A: TVG0723257.
  D-Glyceraldehyde 3-phosphate + Sedoheptulose 7-phosphate <=> D-Erythrose 4-phosphate + D-Fructose 6-phosphate. Sedoheptulose 7-phosphate + D-Glyceraldehyde 3-phosphate <=> D-Erythrose 4-phosphate + D-Fructose 6-phosphate (R08575, EC 2.2.1.2). Catalysed by transaldolase: TVG0660430.
  D-Fructose 6-phosphate <=> D-Fructose 1,6-bisphosphate. D-Fructose 1,6-bisphosphate + H2O <=> D-Fructose 6-phosphate + Orthophosphate (R00762, EC 3.1.3.11). Catalysed by fructose 1,6-bisphosphate aldolase/phosphatase: TVG1520544.
  L-2-Aminoadipate <=> 2-Oxoadipate. L-2-Aminoadipate + 2-Oxoglutarate <=> 2-Oxoadipate + L-Glutamate (R01939, EC 2.6.1.39). Catalysed by 2-aminoadipate transaminase: TVG0393535.
  2-Oxoadipate <=> Glutaryl-CoA. 2-Oxoadipate + CoA + NAD+ <=> Glutaryl-CoA + CO2 + NADH + H+ (R01933, EC 1.2.1.-). Catalysed by dihydrolipoyl dehydrogenase: TVG0102621, TVG1458424.
  Indole <=> L-Tryptophan. L-Serine + Indole <=> L-Tryptophan + H2O (R00674, EC 4.2.1.20). Catalysed by tryptophan synthase alpha chain: TVG1081798; tryptophan synthase beta chain: TVG0983765.
  S-Adenosyl-L-methionine <=> S-Adenosylmethioninamine. S-Adenosyl-L-methionine + H+ <=> S-Adenosylmethioninamine + CO2 (R00178, EC 4.1.1.50). Catalysed by S-adenosylmethionine decarboxylase: TVG0395474.
  L-Arginine <=> L-Citrulline. L-Arginine + H2O <=> L-Citrulline + Ammonia (R00552, EC 3.5.3.6). Catalysed by arginine deiminase: TVG0464026.
  L-Arginine <=> Agmatine. L-Arginine <=> Agmatine + CO2 (R00566, EC 4.1.1.19). Catalysed by arginine decarboxylase: TVG0778593.
  Agmatine <=> Putrescine. Agmatine + H2O <=> Putrescine + Urea (R01157, EC 3.5.3.11). Catalysed by agmatinase: TVG0528110.
  Isocitrate <=> Oxalosuccinate. Isocitrate + NADP+ <=> Oxalosuccinate + NADPH + H+ (R01899, EC 1.1.1.42). Catalysed by isocitrate dehydrogenase: TVG0201218.
  Oxalosuccinate <=> 2-Oxoglutarate. Oxalosuccinate <=> 2-Oxoglutarate + CO2 (R00268, EC 1.1.1.42). Catalysed by isocitrate dehydrogenase: TVG0201218.
  (S)-Malate <=> Fumarate. (S)-Malate <=> Fumarate + H2O (R01082, EC 4.2.1.2). Catalysed by fumarate hydratase, class II: TVG1409429.
  D-Glucose 1-phosphate <=> alpha-D-Glucose 6-phosphate (R00959, EC 5.4.2.2). Catalysed by phosphomannomutase / phosphoglucomutase: TVG0612677.
  alpha-D-Glucose 6-phosphate <=> beta-D-Glucose 6-phosphate (R02739, EC 5.3.1.9). Catalysed by glucose/mannose-6-phosphate isomerase: TVG1514630.
  alpha-D-Glucose 6-phosphate <=> beta-D-Fructose 6-phosphate (R02740, EC 5.3.1.9). Catalysed by glucose/mannose-6-phosphate isomerase: TVG1514630.
  alpha-D-Glucose 6-phosphate <=> D-Fructose 6-phosphate (R13199, EC 5.3.1.9). Catalysed by glucose/mannose-6-phosphate isomerase: TVG1514630.
  D-Glucose 1-phosphate <=> D-Glucose 6-phosphate (R08639, EC 5.4.2.2). Catalysed by phosphomannomutase / phosphoglucomutase: TVG0612677.
  D-Glucose 6-phosphate <=> D-Glucose. ATP + D-Glucose <=> ADP + D-Glucose 6-phosphate (R00299, EC 2.7.1.2). Catalysed by glucokinase: TVG0742429.
  D-Glucose <=> D-Glucono-1,5-lactone. D-Glucose + NADP+ <=> D-Glucono-1,5-lactone + NADPH + H+ (R07147, EC 1.1.1.360). Catalysed by glucose/galactose 1-dehydrogenase (NADP+): TVG1073292.
  D-Glucose 6-phosphate <=> D-Fructose 6-phosphate (R00771, EC 5.3.1.9). Catalysed by glucose/mannose-6-phosphate isomerase: TVG1514630.
  Starch <=> Maltose + Dextrin. Starch <=> Dextrin + Maltose (R02112, EC 3.2.1.1, 3.2.1.133). Catalysed by cyclomaltodextrinase / maltogenic alpha-amylase / neopullulanase: TVG0226058; alpha-amylase: TVG0421416.
  Maltodextrin <=> Maltose. Maltodextrin + H2O <=> Maltose (R11262, EC 3.2.1.1, 3.2.1.133). Catalysed by cyclomaltodextrinase / maltogenic alpha-amylase / neopullulanase: TVG0226058; alpha-amylase: TVG0421416.
  alpha,alpha-Trehalose <=> D-Glucose. alpha,alpha-Trehalose + H2O <=> 2 D-Glucose (R00010, EC 3.2.1.28). Catalysed by alpha,alpha-trehalase: TVG1381191.
  O-Succinyl-L-homoserine <=> Succinate + L-Cystathionine. O-Succinyl-L-homoserine + L-Cysteine <=> L-Cystathionine + Succinate (R03260, EC 2.5.1.48). Catalysed by cystathionine gamma-synthase: TVG1061416.
  Succinate <=> Succinyl-CoA. ATP + Succinate + CoA <=> ADP + Orthophosphate + Succinyl-CoA (R00405, EC 6.2.1.5). Catalysed by succinyl-CoA synthetase alpha subunit: TVG0284189; succinyl-CoA synthetase beta subunit: TVG0285047.
  Succinate <=> Fumarate. Quinone + Succinate <=> Hydroquinone + Fumarate (R02164, EC 1.3.5.1). Catalysed by succinate dehydrogenase flavoprotein subunit: TVG0761794; succinate dehydrogenase iron-sulfur subunit: TVG0761062; succinate dehydrogenase cytochrome b subunit: TVG0760633; succinate dehydrogenase membrane anchor subunit: TVG0760262.
  L-Threonine <=> 2-Oxobutanoate. L-Threonine <=> 2-Oxobutanoate + Ammonia (R00996, EC 4.3.1.19). Catalysed by threonine dehydratase: TVG0197397.
  Penicillin <=> 6-Aminopenicillanate. Penicillin + H2O <=> Carboxylate + 6-Aminopenicillanate (R02170, EC 3.5.1.11). Catalysed by penicillin G amidase: TVG1261565.
  Fe-coproporphyrin III <=> Coproporphyrin III. Fe-coproporphyrin III + 2 H+ <=> Coproporphyrin III + Fe2+ (R11329, EC 4.99.1.9). Catalysed by protoporphyrin/coproporphyrin ferrochelatase: TVG1357926.
  Aminofructose 6-phosphate <=> Iminoerythrose 4-phosphate. Aminofructose 6-phosphate + D-Ribose 5-phosphate <=> Iminoerythrose 4-phosphate + Sedoheptulose 7-phosphate (R06590, EC 2.2.1.1). Catalysed by transketolase: TVG0661085, TVG0662032.
  AMP <=> ADP. ATP + AMP <=> 2 ADP (R00127, EC 2.7.4.3). Catalysed by adenylate kinase: TVG0345885; adenylate kinase: TVG0613288.
  IMP <=> 1-(5'-Phosphoribosyl)-5-formamido-4-imidazolecarboxamide. IMP + H2O <=> 1-(5'-Phosphoribosyl)-5-formamido-4-imidazolecarboxamide (R01127, EC 3.5.4.10). Catalysed by phosphoribosylaminoimidazolecarboxamide formyltransferase / IMP cyclohydrolase: TVG0015470.
  IMP <=> Xanthosine 5'-phosphate. IMP + NAD+ + H2O <=> Xanthosine 5'-phosphate + NADH + H+ (R01130, EC 1.1.1.205). Catalysed by IMP dehydrogenase: TVG1445839.
  L-Asparagine <=> L-Aspartate. L-Asparagine + H2O <=> L-Aspartate + Ammonia (R00485, EC 3.5.1.1). Catalysed by L-asparaginase: TVG0422264.
  L-Asparagine <=> L-Aspartate. ATP + L-Aspartate + L-Glutamine + H2O <=> AMP + Diphosphate + L-Asparagine + L-Glutamate (R00578, EC 6.3.5.4). Catalysed by asparagine synthase (glutamine-hydrolysing): TVG0427721.
  Ethanol <=> Acetaldehyde. Ethanol + NAD+ <=> Acetaldehyde + NADH + H+ (R00754, EC 1.1.1.1). Catalysed by alcohol dehydrogenase: TVG1348694.
  5-Phosphoribosylamine <=> 5-Phospho-alpha-D-ribose 1-diphosphate. 5-Phosphoribosylamine + Diphosphate + L-Glutamate <=> L-Glutamine + 5-Phospho-alpha-D-ribose 1-diphosphate + H2O (R01072, EC 2.4.2.14). Catalysed by amidophosphoribosyltransferase: TVG0348801.
  Butanoyl-CoA <=> Crotonoyl-CoA. Butanoyl-CoA + FAD <=> FADH2 + Crotonoyl-CoA (R01175, EC 1.3.8.7). Catalysed by acyl-CoA dehydrogenase: TVG1371752.
  alpha-D-Glucose <=> beta-D-Glucose (R01602, EC 5.1.3.3). Catalysed by aldose 1-epimerase: TVG1000457.
  beta-D-Glucose <=> beta-D-Glucose 6-phosphate. ATP + beta-D-Glucose <=> ADP + beta-D-Glucose 6-phosphate (R01600, EC 2.7.1.2). Catalysed by glucokinase: TVG0742429.
  alpha-D-Glucose <=> alpha-D-Glucose 6-phosphate. ATP + alpha-D-Glucose <=> ADP + alpha-D-Glucose 6-phosphate (R01786, EC 2.7.1.2). Catalysed by glucokinase: TVG0742429.
  (S)-2-Methylbutanoyl-CoA <=> 2-Methylbut-2-enoyl-CoA. (S)-2-Methylbutanoyl-CoA + Acceptor <=> 2-Methylbut-2-enoyl-CoA + Reduced acceptor (R03172, EC 1.3.8.7). Catalysed by acyl-CoA dehydrogenase: TVG1371752.
  5-Phosphoribosylamine <=> 5'-Phosphoribosylglycinamide. ATP + 5-Phosphoribosylamine + Glycine <=> ADP + Orthophosphate + 5'-Phosphoribosylglycinamide (R04144, EC 6.3.4.13). Catalysed by phosphoribosylamine---glycine ligase: TVG0617128.
  5'-Phosphoribosylglycinamide <=> 5'-Phosphoribosyl-N-formylglycinamide. 10-Formyltetrahydrofolate + 5'-Phosphoribosylglycinamide <=> Tetrahydrofolate + 5'-Phosphoribosyl-N-formylglycinamide (R04325, EC 2.1.2.2). Catalysed by phosphoribosylglycinamide formyltransferase 1: TVG0180390.
  5'-Phosphoribosyl-N-formylglycinamide <=> 2-(Formamido)-N1-(5'-phosphoribosyl)acetamidine. ATP + 5'-Phosphoribosyl-N-formylglycinamide + L-Glutamine + H2O <=> ADP + Orthophosphate + 2-(Formamido)-N1-(5'-phosphoribosyl)acetamidine + L-Glutamate (R04463, EC 6.3.5.3). Catalysed by phosphoribosylformylglycinamidine synthase subunit PurS: TVG0540138; phosphoribosylformylglycinamidine synthase subunit PurQ / glutaminase: TVG0280999; phosphoribosylformylglycinamidine synthase subunit PurL: TVG0510425.
  2-(Formamido)-N1-(5'-phosphoribosyl)acetamidine <=> Aminoimidazole ribotide. ATP + 2-(Formamido)-N1-(5'-phosphoribosyl)acetamidine <=> ADP + Orthophosphate + Aminoimidazole ribotide (R04208, EC 6.3.3.1). Catalysed by phosphoribosylformylglycinamidine cyclo-ligase: TVG0175535.
  Aminoimidazole ribotide <=> 5-Carboxyamino-1-(5-phospho-D-ribosyl)imidazole. ATP + Aminoimidazole ribotide + HCO3- <=> ADP + Orthophosphate + 5-Carboxyamino-1-(5-phospho-D-ribosyl)imidazole (R07404, EC 6.3.4.18). Catalysed by 5-(carboxyamino)imidazole ribonucleotide synthase: TVG0442698.
  5-Carboxyamino-1-(5-phospho-D-ribosyl)imidazole <=> 1-(5-Phospho-D-ribosyl)-5-amino-4-imidazolecarboxylate (R07405, EC 5.4.99.18). Catalysed by 5-(carboxyamino)imidazole ribonucleotide mutase: TVG1359744.
  1-(5-Phospho-D-ribosyl)-5-amino-4-imidazolecarboxylate <=> 1-(5'-Phosphoribosyl)-5-amino-4-(N-succinocarboxamide)-imidazole. ATP + 1-(5-Phospho-D-ribosyl)-5-amino-4-imidazolecarboxylate + L-Aspartate <=> ADP + Orthophosphate + 1-(5'-Phosphoribosyl)-5-amino-4-(N-succinocarboxamide)-imidazole (R04591, EC 6.3.2.6). Catalysed by phosphoribosylaminoimidazole-succinocarboxamide synthase: TVG1355049.
  1-(5'-Phosphoribosyl)-5-amino-4-(N-succinocarboxamide)-imidazole <=> 1-(5'-Phosphoribosyl)-5-amino-4-imidazolecarboxamide. 1-(5'-Phosphoribosyl)-5-amino-4-(N-succinocarboxamide)-imidazole <=> Fumarate + 1-(5'-Phosphoribosyl)-5-amino-4-imidazolecarboxamide (R04559, EC 4.3.2.2). Catalysed by adenylosuccinate lyase: TVG1053296.
  1-(5'-Phosphoribosyl)-5-amino-4-imidazolecarboxamide <=> 1-(5'-Phosphoribosyl)-5-formamido-4-imidazolecarboxamide. 10-Formyltetrahydrofolate + 1-(5'-Phosphoribosyl)-5-amino-4-imidazolecarboxamide <=> Tetrahydrofolate + 1-(5'-Phosphoribosyl)-5-formamido-4-imidazolecarboxamide (R04560, EC 2.1.2.3). Catalysed by phosphoribosylaminoimidazolecarboxamide formyltransferase / IMP cyclohydrolase: TVG0015470.
  2-Octaprenyl-6-methoxy-1,4-benzoquinone <=> 2-Octaprenyl-3-methyl-6-methoxy-1,4-benzoquinone. 2-Octaprenyl-6-methoxy-1,4-benzoquinone + S-Adenosyl-L-methionine <=> 2-Octaprenyl-3-methyl-6-methoxy-1,4-benzoquinone + S-Adenosyl-L-homocysteine (R04990). Catalysed by demethylmenaquinone methyltransferase / 2-methoxy-6-polyprenyl-1,4-benzoquinol methylase: TVG1083723.
  Sucrose <=> D-Fructose. Sucrose + H2O <=> D-Fructose + D-Glucose (R00801, EC 3.2.1.20). Catalysed by alpha-glucosidase: TVG1365594.
  UDP-glucose <=> alpha,alpha'-Trehalose 6-phosphate. UDP-glucose + alpha-D-Glucose 6-phosphate <=> UDP + alpha,alpha'-Trehalose 6-phosphate (R02737, EC 2.4.1.15). Catalysed by trehalose 6-phosphate synthase/phosphatase: TVG1319114.
  alpha,alpha'-Trehalose 6-phosphate <=> alpha,alpha-Trehalose. alpha,alpha'-Trehalose 6-phosphate + H2O <=> alpha,alpha-Trehalose + Orthophosphate (R02778, EC 3.1.3.12). Catalysed by trehalose 6-phosphate phosphatase: TVG1319820; trehalose 6-phosphate synthase/phosphatase: TVG1319114.
  Links UDP-glucose and UDP-6-sulfoquinovose. UDP-glucose + Sulfite <=> UDP-6-sulfoquinovose + H2O (R05775, EC 3.13.1.1). Catalysed by UDP-sulfoquinovose synthase: TVG0519952.
  Enzyme N6-(dihydrolipoyl)lysine + NAD+ <=> Enzyme N6-(lipoyl)lysine + NADH + H+ (R07618, EC 1.8.1.4). Catalysed by dihydrolipoyl dehydrogenase: TVG0102621, TVG1458424.

[Other genes on the map]
  TVG1029756: pyruvate orthophosphate dikinase [K01006; EC 2.7.9.1]

The pathway described above: Biosynthesis of secondary metabolites - Thermoplasma volcanium
KEGG pathway tvo01110

[Modules complete in this genome]
  Tryptophan biosynthesis, chorismate => tryptophan (M00023)
  C10-C20 isoprenoid biosynthesis, bacteria (M00364)
  C10-C20 isoprenoid biosynthesis, archaea (M00365)
  C5 isoprenoid biosynthesis, mevalonate pathway, archaea (M00849)
  dTDP-L-Rha biosynthesis, Glc-1P => dTDP-L-Rha (M00793)
